Reactions with no subsystem in [Butyricicoccus] pullicaecorum (metagenomic species pangenome msp_1070) (part 2 of 2)
Subsystem of Gut microbiome atlas model msp_1070, a genome-scale metabolic model of [Butyricicoccus] pullicaecorum (metagenomic species pangenome msp_1070). It holds 362 reactions.

reaction | equation | compartment | EC | gene rule | PMID
rxn08892: murein D,D-carboxypeptidase (murein5p5p) (periplasm) | H2O + two linked disacharide pentapeptide murein units (uncrosslinked, middle of chain) <=> D-Alanine + two linked disacharide pentapeptide and tetrapeptide murein units (uncrosslinked, middle of chain) | cytosol | 3.4.16.4 | - | -
rxn08893: murein D,D-carboxypeptidase (murein5p4p) (periplasm) | H2O + two linked disacharide pentapeptide and tetrapeptide murein units (uncrosslinked, middle of chain) <=> D-Alanine + two linked disacharide tetrapeptide murein units (uncrosslinked, middle of chain) | cytosol | 3.4.16.4 | - | -
rxn08894: murein D,D-carboxypeptidase (murein5p3p) (periplasm) | H2O + two linked disacharide pentapeptide and tripeptide murein units (uncrosslinked, middle of chain) <=> D-Alanine + two linked disacharide tetrapeptide and tripeptide murein units (uncrosslinked, middle of chain) | cytosol | 3.4.16.4 | - | -
rxn08929: murein L,D-carboxypeptidase (murein4p3p) (periplasm) | H2O + two linked disacharide tetrapeptide and tripeptide murein units (uncrosslinked, middle of chain) <=> D-Alanine + two linked disacharide tripeptide murein units (uncrosslinked, middle of chain) | cytosol | 3.4.17.13 | - | -
rxn08897: murein D,D-endopeptidase (murein5px4p) (periplasm) | H2O + two disacharide linked murein units, pentapeptide crosslinked tetrapeptide (A2pm->D-ala) (middle of chain) <=> two linked disacharide pentapeptide and tetrapeptide murein units (uncrosslinked, middle of chain) | cytosol | - | - | -
rxn05050: 5'-ribonucleotide phosphohydrolase | H2O + 5'-Ribonucleotide => Phosphate + H+ + Ribonucleoside | cytosol | 3.1.3.5 | - | -
rxn05247: FACOAL140(ISO) | ATP + CoA + H+ + fa1 => PPi + AMP + fa1coa | cytosol | 6.2.1.3 | - | -
rxn05248: FACOAL150(anteiso) | ATP + CoA + H+ + fa4 => PPi + AMP + fa4coa | cytosol | 6.2.1.3 | - | -
rxn05249: FACOAL150(ISO) | ATP + CoA + H+ + fa3 => PPi + AMP + fa3coa | cytosol | 6.2.1.3 | - | -
rxn05250: FACOAL160(ISO) | ATP + CoA + H+ + fa6 => PPi + AMP + fa6coa | cytosol | 6.2.1.3 | - | -
rxn05251: FACOAL170(anteiso) | ATP + CoA + H+ + fa12 => PPi + AMP + fa12coa | cytosol | 6.2.1.3 | - | -
rxn05252: FACOAL170(ISO) | ATP + CoA + H+ + fa11 => PPi + AMP + fa11coa | cytosol | 6.2.1.3 | - | -
rxn05733: cysteine synthase (Thiosulfate) | H2S2O3 + O-Acetyl-L-serine + trdrd => Acetate + Sulfite + L-Cysteine + trdox | cytosol | 4.2.99.8, 2.5.1.47, 2.5.1.49 | - | -
rxn05762: Chloride:hydrogen-peroxide oxidoreductase | H2O2 + 2 Cl- + 2 RH <=> 2 H2O + 2 RCl | cytosol | 1.11.1.10 | - | -
rxn13963: chloride:hydrogen-peroxide oxidoreductase | H2O2 + Cl- + RH <=> 2 H2O + RCl | cytosol | 1.11.1.10 | - | -
rxn05778 | NADH + NH3 + 2-Oxo acid => H2O + NAD + alpha-Amino acid | cytosol | 1.4.1.1, 1.4.1.2, 1.4.1.3, 1.4.1.4, 1.4.1.5, 1.4.1.7, 1.4.1.8, 1.4.1.9, 1.4.1.10, 1.4.1.12, 1.4.1.15, 1.4.1.19, 1.4.1.20 | - | -
rxn05779 | NADPH + NH3 + 2-Oxo acid => H2O + NADP + alpha-Amino acid | cytosol | 1.4.1.1, 1.4.1.2, 1.4.1.3, 1.4.1.4, 1.4.1.5, 1.4.1.7, 1.4.1.8, 1.4.1.9, 1.4.1.10, 1.4.1.12, 1.4.1.15, 1.4.1.19, 1.4.1.20 | - | -
rxn05856: 3-Acylpyruvate acylhydrolase | H2O + 3-Acylpyruvate => Pyruvate + Carboxylic acid + H+ | cytosol | 3.7.1.5 | - | -
rxn05872: Secondary_alcohol:NAD+ oxidoreductase | NADH + H+ + Ketone => NAD + Secondary alcohol | cytosol | 1.1.1.1 | - | -
rxn05874: Orthophosphoric-monoester phosphohydrolase (alkaline optimum) | H2O + Phosphate monoester => Phosphate + Alcohol + H+ | cytosol | 3.1.3.1, 3.1.3.2 | - | -
rxn05927: Dethiobiotin:sulfur sulfurtransferase | 2 S-Adenosyl-L-methionine + S + Dethiobiotin => 2 L-Methionine + BIOT + 2 5'-Deoxyadenosine | cytosol | 2.8.1.6 | - | -
rxn06768: Formate acetyltransferase-glycine | S-Adenosyl-L-methionine + Dihydroflavodoxin + [Formate C-acetyltransferase]-glycine <=> L-Methionine + 5'-Deoxyadenosine + Flavodoxin semiquinone + [Formate C-acetyltransferase]-glycin-2-yl radical | cytosol | 1.97.1.4 | - | -
rxn05934: L-Histidinal:NAD+ oxidoreductase | 2 NADH + H+ + L-Histidine => H2O + 2 NAD + L-Histidinal | cytosol | 1.1.1.23 | - | -
rxn05962: 2-Lysophosphatidylcholine acylhydrolase | 2 H2O + Lecithin => 2 Carboxylic acid + 2 H+ + Glycerophosphocholine | cytosol | 3.1.1.5 | - | -
rxn05981: L-Ornithine:2-oxo-acid aminotransferase | Ornithine + 2-Oxo acid <=> H+ + L-Glutamate5-semialdehyde + L-Amino acid | cytosol | 2.6.1.13 | - | -
rxn09412: glutamate-5-semialdehyde dehydrogenase | NADH + L-Glutamyl 5-phosphate <=> NAD + Phosphate + L-Glutamate5-semialdehyde | cytosol | 1.2.1.41 | - | -
rxn05994: acyl-[acyl-carrier-protein]:NAD+ oxidoreductase | NADH + H+ + trans-2,3-Dehydroacyl-[acyl-carrier protein] => NAD + Acyl-[acyl-carrier protein] | cytosol | 1.3.1.9 | - | -
rxn06108: NADH:ubiquinone oxidoreductase | NADH + H+ + Q => NAD + QH2 | cytosol | 1.6.5.3 | - | -
rxn06123: N -Carbamoyl-D-amino acid amidohydrolase | H2O + H+ + N-Carbamoyl-D-amino acid <=> CO2 + NH3 + D-Amino acid | cytosol | 3.5.1.77 | - | -
rxn06194: Protein glutamine amidohydrolase | H2O + Protein glutamine => NH3 + Protein glutamate | cytosol | 3.5.1.44 | - | -
rxn06209: UDP-N-acetyl-D-glucosamine:phosphatidylinositol | UDP-N-acetylglucosamine + 1-Phosphatidyl-myo-inositol <=> UDP + N-Acetyl-D-glucosaminylphosphatidylinositol | cytosol | 2.4.1.198 | - | -
rxn06285 | S-Adenosyl-L-methionine + DNA adenine => S-Adenosyl-homocysteine + H+ + DNA 6-methylaminopurine | cytosol | 2.1.1.72 | - | -
rxn06298: tRNA-uridine uracilmutase | tRNA uridine => tRNA pseudouridine | cytosol | 5.4.99.12 | - | -
rxn06347: (3R)-3-Hydroxyacyl-CoA hydro-lyase | (R)-3-Hydroxyacyl-CoA <=> H2O + cis-2,3-Dehydroacyl-CoA | cytosol | 4.2.1.17 | - | -
rxn06394 | H2O + GM3 => Neu5Ac + LacCer | cytosol | 3.2.1.18 | - | -
rxn06459: 5,10-Methylenetetrahydrofolate:tRNA-UpsiC | 5-10-Methylenetetrahydrofolate + FADH2 + tRNA UpsiC => FAD + Tetrahydrofolate + tRNA TpsiC | cytosol | 2.1.1.74 | - | -
rxn06485: tRNA-guanine:queuine tRNA-ribosyltransferase | Base Q + tRNA guanine => H+ + Guanine + tRNA queuine | cytosol | 2.4.2.29 | - | -
rxn06489: Monoamide of a dicarboxylic acid amidohydrolase | H2O + Monoamide of a dicarboxylic acid => NH3 + Dicarboxylate | cytosol | 3.5.1.3 | - | -
rxn06500: (S)-2-haloacid halidohydrolase | H2O + (S)-2-Haloacid <=> 2 H+ + Halide + (R)-2-Hydroxyacid | cytosol | 3.8.1.2, 3.8.1.10 | - | -
rxn06522: Monocarboxylic acid amide amidohydrolase | H2O + Monocarboxylic acid amide => NH3 + Carboxylic acid | cytosol | 3.5.1.4 | - | -
rxn06584: S-(2-Hydroxyacyl)glutathione hydrolase | H2O + S-(2-Hydroxyacyl)glutathione => GSH + 2-Hydroxy carboxylate | cytosol | 3.1.2.6 | - | -
rxn08171: arsenate reductase | 2 GSH + 2 H+ + Arsenate <=> H2O + Oxidized glutathione + Arsenite | cytosol | 1.20.4.1 | - | -
rxn06624: Aminoacyl-tRNA aminoacylhydrolase | H2O + N-Substituted aminoacyl-tRNA => H+ + tRNA + N-Substituted amino acid | cytosol | 3.1.1.29 | - | -
rxn06641: 2'-Deoxyribonucleoside diphosphate:oxidized-thioredoxin | trdrd + Ribonucleoside diphosphate => H2O + 2'-Deoxyribonucleoside diphosphate + trdox | cytosol | 1.17.4.1 | - | -
rxn06648: 2'-Deoxyribonucleoside triphosphate:oxydized-thioredoxin | Ribonucleoside triphosphate + trdrd => H2O + 2'-Deoxyribonucleoside triphosphate + trdox | cytosol | 1.17.4.2 | - | -
rxn06701: Digalactosyl-diacylglycerol galactohydrolase | H2O + DGDG => Galactose + MGDG | cytosol | 3.2.1.22 | - | -
rxn06709: UDP-N-acetyl-D-glucosamine:N-acetyl-D-glucosaminyl diphosphodolichol | UDP-N-acetylglucosamine + N-Acetyl-D-glucosaminyldiphosphodolichol <=> UDP + Chitobiosyldiphosphodolichol | cytosol | 2.4.1.141 | - | -
rxn06760 | H2O + GD1a => Neu5Ac + GM1 | cytosol | 3.2.1.18 | - | -
rxn06751: D-Galactosyl-N-acetyl-D-galactosaminyl-(N-acetylneuraminyl)-D- | H2O + GM1 => Galactose + GM2 | cytosol | 3.2.1.23 | - | -
rxn06752 | H2O + GM2 => Neu5Ac + GA2 | cytosol | 3.2.1.18 | - | -
rxn06823: Cyanoglycoside glucohydrolase | H2O + Cyanoglycoside => D-Glucose + Cyanohydrin | cytosol | 3.2.1.21 | - | -
rxn06889 | cis-3-Chloro-2-propene-1-ol => 2 H+ + cis-3-Chloroallyl aldehyde | cytosol | 1.1.1.1 | - | -
rxn06958: rubredoxin:superoxide oxidoreductase | 2 H+ + O2- + Reduced rubredoxin <=> H2O2 + Oxidized rubredoxin | cytosol | 1.15.1.2 | - | -
rxn07056 | H2O + Amide => NH3 + Carboxylic acid | cytosol | 3.5.1.1, 3.5.1.2, 3.5.1.3, 3.5.1.4, 3.5.1.5, 3.5.1.6, 3.5.1.12, 3.5.1.19, 3.5.1.20, 3.5.1.29, 3.5.1.30, 3.5.1.35, 3.5.1.38, 3.5.1.42, 3.5.1.43, 3.5.1.44 | - | -
rxn07246: n-alkanal:NAD+ 2-oxidoreductase | NAD + n-Alkanal <=> NADH + H+ + Alk-2-enal | cytosol | 1.3.1.74 | - | -
rxn07247: n-alkanal:NADP+ 2-oxidoreductase | NADP + n-Alkanal <=> NADPH + H+ + Alk-2-enal | cytosol | 1.3.1.74 | - | -
rxn07251: NADH:quinone oxidoreductase | NADH + H+ + Chinone => NAD + Quinol | cytosol | 1.6.5.2 | - | -
rxn07846 | 2 GTP <=> 2 PPi + cdiGMP | cytosol | 4.6.1.- | - | -
rxn07987: 3-oxoacyl-[acyl-carrier-protein] reductase (n-C12:1) | NADPH + H+ + 3-oxo-cis-dodec-5-enoyl-[acyl-carrier protein] => NADP + (R)-3-hydroxy-cis-dodec-5-enoyl-[acyl-carrier protein] | cytosol | 1.1.1.100 | - | -
rxn07989: 3-oxoacyl-[acyl-carrier-protein] reductase (n-C14:1) | NADPH + H+ + 3-oxo-cis-myristol-7-eoyl-[acyl-carrier protein] => NADP + (R)-3-hydroxy-cis-myristol-7-eoyl-[acyl-carrier protein] | cytosol | 1.1.1.100 | - | -
rxn07991: 3-oxoacyl-[acyl-carrier-protein] reductase (n-C16:1) | NADPH + H+ + 3-oxo-cis-palm-9-eoyl-[acyl-carrier protein] => NADP + (R)-3-hydroxy-cis-palm-9-eoyl-[acyl-carrier protein] | cytosol | 1.1.1.100 | - | -
rxn07992: 3-oxoacyl-[acyl-carrier-protein] reductase (n-C18:0) | NADPH + H+ + 3-Oxooctadecanoyl-[acyl-carrier protein] => NADP + R-3-Hydroxyoctadecanoyl-acyl-carrierprotein- | cytosol | 1.1.1.100 | - | -
rxn07993: 3-oxoacyl-[acyl-carrier-protein] reductase (n-C18:1) | NADPH + H+ + 3-oxo-cis-vacc-11-enoyl-[acyl-carrier protein] => NADP + (R)-3-hydroxy-cis-vacc-11-enoyl-[acyl-carrier protein] | cytosol | 1.1.1.100 | - | -
rxn07994: 3-oxoacyl-[acyl-carrier-protein] reductase (n-C4:0) | NADPH + H+ + Acetoacetyl-ACP => NADP + (R)-3-Hydroxyacyl-[acyl-carrier protein] | cytosol | 1.1.1.100 | - | -
rxn08025: Arbutin 6-phosphate glucohydrolase | H2O + Arbutin-6P => D-glucose-6-phosphate + Quinol | cytosol | 3.2.1.86 | - | -
rxn08131: 4-amino-2-methyl-5-phosphomethylpyrimidine synthetase | H2O + NAD + AIR => NADH + 2 Formate + 4 H+ + 4-Amino-5-phosphomethyl-2-methylpyrimidine | cytosol | - | - | -
rxn08180: Biotin synthase | S-Adenosyl-L-methionine + S + Dethiobiotin => L-Methionine + H+ + BIOT + 5'-Deoxyadenosine | cytosol | 2.8.1.6 | - | -
rxn08294: diacylglycerol kinase (n-C12:0) | ATP + 1,2-Diacyl-sn-glycerol didodecanoyl => ADP + 1,2-didodecanoyl-sn-glycerol 3-phosphate | cytosol | 2.7.1.107 | - | -
rxn08295: diacylglycerol kinase (n-C14:0) | ATP + 1,2-Diacyl-sn-glycerol ditetradecanoyl => ADP + 1,2-ditetradecanoyl-sn-glycerol 3-phosphate | cytosol | 2.7.1.107 | - | -
rxn08296: diacylglycerol kinase (n-C14:1) | ATP + 1,2-Diacyl-sn-glycerol ditetradec-7-enoyl => ADP + 1,2-ditetradec-7-enoyl-sn-glycerol 3-phosphate | cytosol | 2.7.1.107 | - | -
rxn08297: diacylglycerol kinase (n-C16:0) | ATP + 1,2-Diacyl-sn-glycerol dihexadecanoyl => ADP + 1,2-dihexadecanoyl-sn-glycerol 3-phosphate | cytosol | 2.7.1.107 | - | -
rxn08298: diacylglycerol kinase (n-C16:1) | ATP + 1,2-Diacyl-sn-glycerol dihexadec-9-enoyl => ADP + 1,2-dihexadec-9-enoyl-sn-glycerol 3-phosphate | cytosol | 2.7.1.107 | - | -
rxn08299: diacylglycerol kinase (n-C18:0) | ATP + 1,2-Diacyl-sn-glycerol dioctadecanoyl => ADP + 1,2-dioctadecanoyl-sn-glycerol 3-phosphate | cytosol | 2.7.1.107 | - | -
rxn08300: diacylglycerol kinase (n-C18:1) | ATP + 1,2-Diacyl-sn-glycerol dioctadec-11-enoyl => ADP + 1,2-dioctadec-11-enoyl-sn-glycerol 3-phosphate | cytosol | 2.7.1.107 | - | -
rxn08386: enoyl-[acyl-carrier-protein] reductase (NADH) (n-C12:1) | NADH + H+ + trans-3-cis-5-dodecenoyl-[acyl-carrier protein] => NAD + cis-dodec-5-enoyl-[acyl-carrier protein] | cytosol | 1.3.1.9 | - | -
rxn08390: enoyl-[acyl-carrier-protein] reductase (NADH) (n-C14:1) | NADH + H+ + trans-3-cis-7-myristoleoyl-[acyl-carrier protein] => NAD + Tetradecenoyl-ACP | cytosol | 1.3.1.9 | - | -
rxn08435: fatty-acyl-ACP hydrolase | H2O + Tetradecenoyl-ACP => H+ + ACP + tetradecenoate | cytosol | 3.1.2.14 | - | -
rxn08394: enoyl-[acyl-carrier-protein] reductase (NADH) (n-C16:1) | NADH + H+ + trans-3-cis-9-palmitoleoyl-[acyl-carrier protein] => NAD + Hexadecenoyl-ACP | cytosol | 1.3.1.9 | - | -
rxn08437: fatty-acyl-ACP hydrolase | H2O + Hexadecenoyl-ACP => H+ + ACP + hexadecenoate | cytosol | 3.1.2.14 | - | -
rxn08396: enoyl-[acyl-carrier-protein] reductase (NADH) (n-C18:0) | NADH + H+ + trans-octadec-2-enoyl-[acyl-carrier protein] => NAD + Octadecanoyl-ACP | cytosol | 1.3.1.9 | - | -
rxn08398: enoyl-[acyl-carrier-protein] reductase (NADH) (n-C18:1) | NADH + H+ + trans-3-cis-11-vacceoyl-[acyl-carrier protein] => NAD + Octadecenoyl-ACP | cytosol | 1.3.1.9 | - | -
rxn09455: fatty-acyl-ACP hydrolase | H2O + Octadecenoyl-ACP => H+ + ACP + octadecenoate | cytosol | 3.1.2.14 | - | -
rxn08413: 3-hydroxyacyl-CoA dehydratase (3-hydroxyoctadecanoyl-CoA) | H2O + (2E)-Octadecenoyl-CoA => (S)-3-Hydroxyoctadecanoyl-CoA | cytosol | 4.2.1.17 | - | -
rxn08448: fatty-acid-CoA ligase (decanoate transport via vectoral Co-A coupling) | ATP + CoA + H+ + Decanoate => PPi + AMP + Decanoyl-CoA | cytosol | 6.2.1.3 | - | -
rxn08456: fatty-acid-CoA ligase (hexanoate transport via vectoral Co-A coupling) | ATP + CoA + H+ + Hexanoate => PPi + AMP + Hexanoyl-CoA | cytosol | 6.2.1.3 | - | -
rxn08457: fatty-acid-CoA ligase (octanoate transport via vectoral Co-A coupling) | ATP + CoA + H+ + octanoate => PPi + AMP + Octanoyl-CoA | cytosol | 6.2.1.3 | - | -
rxn08668: Glycerophosphodiester phosphodiesterase (Glycerophosphoserine) | H2O + Glycerophosphoserine => L-Serine + Glycerol-3-phosphate | cytosol | 3.1.4.46 | - | -
rxn08803: Lysophospholipase L1 (2-acylglycerophosphoethanolamine, n-C12:0) (periplasm) | H2O + 1-Acyl-sn-glycero-3-phosphoethanolamine dodecanoyl => H+ + Glycerophosphoethanolamine + ddca | cytosol | 3.1.1.5 | - | -
rxn08804: Lysophospholipase L1 (2-acylglycerophosphoethanolamine, n-C14:0) (periplasm) | H2O + 1-Acyl-sn-glycero-3-phosphoethanolamine tetradecanoyl => H+ + Glycerophosphoethanolamine + Myristic acid | cytosol | 3.1.1.5 | - | -
rxn08805: Lysophospholipase L1 (2-acylglycerophosphoethanolamine, n-C14:1) (periplasm) | H2O + 1-Acyl-sn-glycero-3-phosphoethanolamine tetradec-7-enoyl => H+ + Glycerophosphoethanolamine + tetradecenoate | cytosol | 3.1.1.5 | - | -
rxn08806: Lysophospholipase L1 (2-acylglycerophosphoethanolamine, n-C16:0) (periplasm) | H2O + 1-Acyl-sn-glycero-3-phosphoethanolamine hexadecanoyl => H+ + Palmitate + Glycerophosphoethanolamine | cytosol | 3.1.1.5 | - | -
rxn08807: Lysophospholipase L1 (2-acylglycerophosphoethanolamine, n-C16:1) (periplasm) | H2O + 1-Acyl-sn-glycero-3-phosphoethanolamine hexadec-9-enoyl => H+ + Glycerophosphoethanolamine + hexadecenoate | cytosol | 3.1.1.5 | - | -
rxn08808: Lysophospholipase L1 (2-acylglycerophosphoethanolamine, n-C18:0) (periplasm) | H2O + H+ + L-2-Lysophosphatidylethanolamine => Glycerophosphoethanolamine + ocdca | cytosol | 3.1.1.5 | - | -
rxn08809: Lysophospholipase L1 (2-acylglycerophosphoethanolamine, n-C18:1) (periplasm) | H2O + L-2-Lysophosphatidylethanolamine => H+ + Glycerophosphoethanolamine + octadecenoate | cytosol | 3.1.1.5 | - | -
rxn08810: Lysophospholipase L1 (2-acylglycerophosphoglycerol, n-C12:0) (periplasm) | H2O + 1-Acyl-sn-glycero-3-phosphoglycerol dodecanoyl => H+ + ddca + Glycerophosphoglycerol | cytosol | 3.1.1.5 | - | -
rxn08669: Glycerophosphodiester phosphodiesterase (Glycerophosphoglycerol) | H2O + Glycerophosphoglycerol => Glycerol-3-phosphate + Glycerol | cytosol | 3.1.4.46 | - | -
rxn08811: Lysophospholipase L1 (2-acylglycerophosphoglycerol, n-C14:0) (periplasm) | H2O + 1-Acyl-sn-glycero-3-phosphoglycerol tetradecanoyl => H+ + Glycerophosphoglycerol + Myristic acid | cytosol | 3.1.1.5 | - | -
rxn08812: Lysophospholipase L1 (2-acylglycerophosphoglycerol, n-C14:1) (periplasm) | H2O + 1-Acyl-sn-glycero-3-phosphoglycerol tetradec-7-enoyl => H+ + Glycerophosphoglycerol + tetradecenoate | cytosol | 3.1.1.5 | - | -
rxn08813: Lysophospholipase L1 (2-acylglycerophosphoglycerol, n-C16:0) (periplasm) | H2O + 1-Acyl-sn-glycero-3-phosphoglycerol hexadecanoyl => H+ + Palmitate + Glycerophosphoglycerol | cytosol | 3.1.1.5 | - | -
rxn08814: Lysophospholipase L1 (2-acylglycerophosphoglycerol, n-C16:1) (periplasm) | H2O + 1-Acyl-sn-glycero-3-phosphoglycerol hexadec-9-enoyl => H+ + Glycerophosphoglycerol + hexadecenoate | cytosol | 3.1.1.5 | - | -
rxn08815: Lysophospholipase L1 (2-acylglycerophosphoglycerol, n-C18:0) (periplasm) | H2O + 1-Acyl-sn-glycero-3-phosphoglycerol octadecanoyl => H+ + ocdca + Glycerophosphoglycerol | cytosol | 3.1.1.5 | - | -
rxn08816: Lysophospholipase L1 (2-acylglycerophosphoglycerol, n-C18:1) (periplasm) | H2O + 1-Acyl-sn-glycero-3-phosphoglycerol octadec-11-enoyl => H+ + Glycerophosphoglycerol + octadecenoate | cytosol | 3.1.1.5 | - | -
rxn08817: Lysophospholipase L2 (2-acylglycerophosphotidate, n-C12:0) | H2O + 2-dodecanoyl-sn-glycerol 3-phosphate => H+ + Glycerol-3-phosphate + ddca | cytosol | 3.1.1.5 | - | -
rxn08818: Lysophospholipase L2 (2-acylglycerophosphotidate, n-C14:0) | H2O + 2-tetradecanoyl-sn-glycerol 3-phosphate => H+ + Glycerol-3-phosphate + Myristic acid | cytosol | 3.1.1.5 | - | -
rxn08819: Lysophospholipase L2 (2-acylglycerophosphotidate, n-C14:1) | H2O + 2-tetradec-7-enoyl-sn-glycerol 3-phosphate => H+ + Glycerol-3-phosphate + tetradecenoate | cytosol | 3.1.1.5 | - | -
rxn08820: Lysophospholipase L2 (2-acylglycerophosphotidate, n-C16:0) | H2O + 2-hexadecanoyl-sn-glycerol 3-phosphate => H+ + Glycerol-3-phosphate + Palmitate | cytosol | 3.1.1.5 | - | -
rxn08821: Lysophospholipase L2 (2-acylglycerophosphotidate, n-C16:1) | H2O + 2-hexadec-9-enoyl-sn-glycerol 3-phosphate => H+ + Glycerol-3-phosphate + hexadecenoate | cytosol | 3.1.1.5 | - | -
rxn08822: Lysophospholipase L2 (2-acylglycerophosphotidate, n-C18:0) | H2O + 2-octadecanoyl-sn-glycerol 3-phosphate => H+ + Glycerol-3-phosphate + ocdca | cytosol | 3.1.1.5 | - | -
rxn08823: Lysophospholipase L2 (2-acylglycerophosphotidate, n-C18:1) | H2O + 2-octadec-11-enoyl-sn-glycerol 3-phosphate => H+ + Glycerol-3-phosphate + octadecenoate | cytosol | 3.1.1.5 | - | -
rxn08838: Lysophospholipase L2 (2-acylglycerophosphoethanolamine, n-C12:0) | H2O + 2-Acyl-sn-glycero-3-phosphoethanolamine dodecanoyl => H+ + Glycerophosphoethanolamine + ddca | cytosol | 3.1.1.5 | - | -
rxn08839: Lysophospholipase L2 (2-acylglycerophosphoethanolamine, n-C14:0) | H2O + 2-Acyl-sn-glycero-3-phosphoethanolamine tetradecanoyl => H+ + Glycerophosphoethanolamine + Myristic acid | cytosol | 3.1.1.5 | - | -
rxn08840: Lysophospholipase L2 (2-acylglycerophosphoethanolamine, n-C14:1) | H2O + 2-Acyl-sn-glycero-3-phosphoethanolamine tetradec-7-enoyl => H+ + Glycerophosphoethanolamine + tetradecenoate | cytosol | 3.1.1.5 | - | -
rxn08841: Lysophospholipase L2 (2-acylglycerophosphoethanolamine, n-C16:0) | H2O + 2-Acyl-sn-glycero-3-phosphoethanolamine (n-C16:0) => H+ + Palmitate + Glycerophosphoethanolamine | cytosol | 3.1.1.5 | - | -
rxn08842: Lysophospholipase L2 (2-acylglycerophosphoethanolamine, n-C16:1) | H2O + 2-Acyl-sn-glycero-3-phosphoethanolamine hexadec-9-enoyl => H+ + Glycerophosphoethanolamine + hexadecenoate | cytosol | 3.1.1.5 | - | -
rxn08843: Lysophospholipase L2 (2-acylglycerophosphoethanolamine, n-C18:0) | H2O + 2-Acyl-sn-glycero-3-phosphoethanolamine (n-C18:0) => H+ + Glycerophosphoethanolamine + ocdca | cytosol | 3.1.1.5 | - | -
rxn08844: Lysophospholipase L2 (2-acylglycerophosphoethanolamine, n-C18:1) | H2O + 2-Acyl-sn-glycero-3-phosphoethanolamine octadec-11-enoyl => H+ + Glycerophosphoethanolamine + octadecenoate | cytosol | 3.1.1.5 | - | -
rxn08845: Lysophospholipase L2 (2-acylglycerophosphoglycerol, n-C12:0) | H2O + 2-Acyl-sn-glycero-3-phosphoglycerol dodecanoyl => H+ + ddca + Glycerophosphoglycerol | cytosol | 3.1.1.5 | - | -
rxn08846: Lysophospholipase L2 (2-acylglycerophosphoglycerol, n-C14:0) | H2O + 2-Acyl-sn-glycero-3-phosphoglycerol tetradecanoyl => H+ + Glycerophosphoglycerol + Myristic acid | cytosol | 3.1.1.5 | - | -
rxn08847: Lysophospholipase L2 (2-acylglycerophosphoglycerol, n-C14:1) | H2O + 2-Acyl-sn-glycero-3-phosphoglycerol tetradec-7-enoyl => H+ + Glycerophosphoglycerol + tetradecenoate | cytosol | 3.1.1.5 | - | -
rxn08848: Lysophospholipase L2 (2-acylglycerophosphoglycerol, n-C16:0) | H2O + 2-Acyl-sn-glycero-3-phosphoglycerol hexadecanoyl => H+ + Palmitate + Glycerophosphoglycerol | cytosol | 3.1.1.5 | - | -
rxn08849: Lysophospholipase L2 (2-acylglycerophosphoglycerol, n-C16:1) | H2O + 2-Acyl-sn-glycero-3-phosphoglycerol hexadec-9-enoyl => H+ + Glycerophosphoglycerol + hexadecenoate | cytosol | 3.1.1.5 | - | -
rxn08850: Lysophospholipase L2 (2-acylglycerophosphoglycerol, n-C18:0) | H2O + 2-Acyl-sn-glycero-3-phosphoglycerol octadecanoyl => H+ + ocdca + Glycerophosphoglycerol | cytosol | 3.1.1.5 | - | -
rxn08851: Lysophospholipase L2 (2-acylglycerophosphoglycerol, n-C18:1) | H2O + 2-Acyl-sn-glycero-3-phosphoglycerol octadec-11-enoyl => H+ + Glycerophosphoglycerol + octadecenoate | cytosol | 3.1.1.5 | - | -
rxn08857: Lysyl-tRNA synthetase | ATP + L-Lysine + H+ + tRNA(Lys) => PPi + AMP + L-Lysine-tRNA (Lys) | cytosol | 6.1.1.6 | - | -
rxn08926: murein L,D-carboxypeptidase (murein5px4p) (periplasm) | H2O + two disacharide linked murein units, pentapeptide crosslinked tetrapeptide (A2pm->D-ala) (middle of chain) <=> Ala-Ala + two disacharide linked murein units, tripeptide crosslinked tetrapeptide (A2pm->D-ala) (middle of chain) | cytosol | 3.4.17.13 | - | -
rxn08928: murein L,D-carboxypeptidase (murein5p5p) (periplasm) | H2O + two linked disacharide pentapeptide murein units (uncrosslinked, middle of chain) <=> Ala-Ala + two linked disacharide pentapeptide and tripeptide murein units (uncrosslinked, middle of chain) | cytosol | 3.4.17.13 | - | -
rxn09010: 5'-nucleotidase (dIMP) | H2O + dIMP => Phosphate + H+ + Deoxyinosine | cytosol | 3.1.3.5 | - | -
rxn09016: Nucleoside triphosphate tripolyhydrolase | H2O + GTP => H+ + Guanosine + Triphosphate | cytosol | 3.1.5.1 | - | -
rxn09176: polyphosphate kinase | ATP + Phosphate + H+ <=> ADP + PPi | cytosol | 2.7.4.1 | - | -
rxn09341: UDP-N-acetyl-D-glucosamine pyrophosphohydrolase (periplasm) | H2O + UDP-N-acetylglucosamine => UMP + N-Acetyl-D-glucosamine1-phosphate | cytosol | 3.6.1.45 | - | -
rxn08038: N-acetyl-D-glucosamine 1-phosphatase (periplasm) | H2O + N-Acetyl-D-glucosamine1-phosphate => Phosphate + H+ + N-Acetyl-D-glucosamine | cytosol | 3.1.3.10 | - | -
rxn09348: UDPgalactose pyrophosphohydrolase | H2O + UDP-galactose => UMP + D-Galactose 1-phosphate | cytosol | 3.6.1.45 | - | -
rxn08571: D-galactose 1-phosphatase | H2O + D-Galactose 1-phosphate => Phosphate + H+ + Galactose | cytosol | 3.1.3.10 | - | -
rxn09355: UDP-D-glucuronate pyrophosphohydrolase (periplasm) | H2O + UDPglucuronate => UMP + D-Glucuronate 1-phosphate | cytosol | 3.6.1.45 | - | -
rxn09399: 1,4-alpha-glucan branching enzyme | Amylose <=> Glycogen | cytosol | 2.4.1.18 | - | -
rxn05740: cpd00155 phosphorylase | Phosphate + H+ + Glycogen <=> Glucose-1-phosphate + glycogen(n-1) | cytosol | 2.4.1.1 | - | -
rxn10363: glycogen phosphorylase | Phosphate + H+ + branching glycogen <=> Glucose-1-phosphate + glycogen(n-1)branch | cytosol | 2.4.1.1 | - | -
rxn08615: glycogen synthase (ADPGlc) | ADPglucose + glycogen(n-1) <=> ADP + Glycogen | cytosol | 2.4.1.21 | - | -
rxn08605: 1,4-alpha-glucan branching enzyme (glycogen -> bglycogen) | Glycogen <=> branching glycogen | cytosol | 2.4.1.18 | - | -
rxn09445: fatty-acid--CoA ligase (n-C26:0), peroxisomal | ATP + CoA + H+ + hexacosanoate => PPi + AMP + Hexacosanoyl-CoA | cytosol | 6.2.1.3 | - | -
rxn09446: fatty-acid--CoA ligase (n-C24:0), peroxisomal | ATP + CoA + H+ + tetracosanoate => PPi + AMP + Lignoceroyl-CoA | cytosol | 6.2.1.3 | - | -
rxn09454: fatty-acyl-ACP hydrolase | H2O + Octadecynoyl-ACP => H+ + ACP + octadecynoate | cytosol | 3.1.2.14 | - | -
rxn09447: fatty-acid--CoA ligase (octadecynoate) | ATP + CoA + H+ + octadecynoate => PPi + AMP + Octadecynoyl-CoA | cytosol | 6.2.1.3 | - | -
rxn09473: 3-hydroxyacyl-CoA dehydratase (3-hydroxyhexacosyl-CoA), peroxisomal | H2O + trans-Hexacos-2-enoyl-CoA <=> (S)-3-Hydroxyhexacosyl-CoA | cytosol | 4.2.1.17 | - | -
rxn09531: biotin synthase | S + Dethiobiotin => 2 H+ + BIOT | cytosol | 2.8.1.6 | - | -
rxn09889: dihydroxy-acid dehydratase (2,3-dihydroxy-3-methylpentanoate) | 2,3-Dihydroxy-3-methylvalerate => H2O + (R)-2-Oxo-3-methylpentanoate | cytosol | 4.2.1.9 | - | -
rxn09952: alpha-amylase | Starch <=> Dextrin | cytosol | 3.2.1.1 | - | -
rxn09992: Salicin 6-phosphate glucohydrolase | H2O + Salicin-6P => D-glucose-6-phosphate + Saligenin | cytosol | 3.2.1.86 | - | -
rxn09995: xylan 1,4-beta-xylosidase | H2O + 1,4-beta-D-Xylan <=> Xylose | cytosol | 3.2.1.37 | - | -
rxn10019: fatty-acid--CoA ligase (Iso-C16:1) | ATP + CoA + Fatty acid (Iso-C16:1) => PPi + AMP + Iso-C16:1 CoA | cytosol | 6.2.1.3 | - | -
rxn10020: fatty-acid--CoA ligase (anteiso-C17:1) | ATP + CoA + Fatty acid (Anteiso-C17:1) => PPi + AMP + Anteiso-C17:1 CoA | cytosol | 6.2.1.3 | - | -
rxn10021: fatty-acid--CoA ligase (Iso-C17:1) | ATP + CoA + Fatty acid (Iso-C17:1) => PPi + AMP + Iso-C17:1 CoA | cytosol | 6.2.1.3 | - | -
rxn10054: dCMP deaminase (CMP) | H2O + CMP + H+ => NH3 + UMP | cytosol | 3.5.4.12 | - | -
rxn10056: NAD kinase (GTP) | NAD + GTP => NADP + GDP | cytosol | 2.7.1.23 | - | -
rxn10058: NAD kinase (dGTP) | NAD + dGTP => NADP + dGDP | cytosol | 2.7.1.23 | - | -
rxn10060: NAD kinase (dTTP) | NAD + TTP => NADP + dTDP | cytosol | 2.7.1.23 | - | -
rxn10091: cob(I)alamin adenosyltransferase | H2O + ATP + Cbl <=> Phosphate + PPi + Calomide | cytosol | 2.5.1.17 | - | -
rxn10253: isoheptadecanoyl-Diacylglycerol kinase | ATP + 1,2-Diisoheptadecanoyl-sn-glycerol => ADP + 1,2-diisoheptadecanoyl-sn-glycerol 3-phosphate | cytosol | 2.7.1.107 | - | -
rxn10254: anteisoheptadecanoyl-Diacylglycerol kinase | ATP + 1,2-Dianteisoheptadecanoyl-sn-glycerol => ADP + 1,2-dianteisoheptadecanoyl-sn-glycerol 3-phosphate | cytosol | 2.7.1.107 | - | -
rxn10255: isotetradecanoyl-Diacylglycerol kinase | ATP + 1,2-Diisotetradecanoyl-sn-glycerol => ADP + 1,2-diisotetradecanoyl-sn-glycerol 3-phosphate | cytosol | 2.7.1.107 | - | -
rxn10256: isopentadecanoyl-Diacylglycerol kinase | ATP + 1,2-Diisopentadecanoyl-sn-glycerol => ADP + 1,2-diisopentadecanoyl-sn-glycerol 3-phosphate | cytosol | 2.7.1.107 | - | -
rxn10257: anteisopentadecanoyl-Diacylglycerol kinase | ATP + 1,2-Dianteisopentadecanoyl-sn-glycerol => ADP + 1,2-dianteisopentadecanoyl-sn-glycerol 3-phosphate | cytosol | 2.7.1.107 | - | -
rxn10258: isohexadecanoyl-Diacylglycerol kinase | ATP + 1,2-Diisohexadecanoyl-sn-glycerol => ADP + 1,2-diisohexadecanoyl-sn-glycerol 3-phosphate | cytosol | 2.7.1.107 | - | -
rxn10404: fatty-acid--CoA ligase (Iso-C14:0) | ATP + CoA + H+ + fa1 => PPi + AMP + Iso-C14:0 CoA | cytosol | 6.2.1.3 | - | -
rxn10405: fatty-acid--CoA ligase (anteiso-C15:0) | ATP + CoA + H+ + fa4 => PPi + AMP + Anteiso-C15:0 CoA | cytosol | 6.2.1.3 | - | -
rxn10406: fatty-acid--CoA ligase (Iso-C15:0) | ATP + CoA + H+ + fa3 => PPi + AMP + Iso-C15:0 CoA | cytosol | 6.2.1.3 | - | -
rxn10407: fatty-acid--CoA ligase (Iso-C16:0) | ATP + CoA + H+ + fa6 => PPi + AMP + Iso-C16:0 CoA | cytosol | 6.2.1.3 | - | -
rxn10408: fatty-acid--CoA ligase (anteiso-C17:0) | ATP + CoA + H+ + fa12 => PPi + AMP + Anteiso-C17:0 CoA | cytosol | 6.2.1.3 | - | -
rxn10409: fatty-acid--CoA ligase (Iso-C17:0) | ATP + CoA + H+ + fa11 => PPi + AMP + Iso-C17:0 CoA | cytosol | 6.2.1.3 | - | -
rxn10790: Ferrochelatase | Protoporphyrin + Iron(II) mycobactin T <=> Heme + 2 H+ + mycobactin T | cytosol | - | - | -
rxn12218: ferrochelatase | Fe2+ + Protoporphyrin <=> Heme + 2 H+ | cytosol | - | - | -
rxn10798: Mycobactin Fe transfer | Iron(II) mycobactin T <=> Fe2+ + mycobactin T | cytosol | - | - | -
rxn11548: S-Adenosyl-L-methionine:tRNA (guanine-N1-)-methyltransferase | S-Adenosyl-L-methionine + tRNA guanine => S-Adenosyl-homocysteine + H+ + tRNA containing N1-methylguanine | cytosol | 2.1.1.31 | - | -
rxn11550: S-Adenosyl-L-methionine:tRNA (guanine-N7-)-methyltransferase | S-Adenosyl-L-methionine + tRNA guanine => S-Adenosyl-homocysteine + tRNA containing N7-methylguanine | cytosol | 2.1.1.33 | - | -
rxn11599 | H2O + Penicillin G => H+ + Benzylpenicilloic acid | cytosol | 3.5.2.6 | - | -
rxn11663: 4-(phosphonooxy)threonine:NAD oxidoreductase | NAD + 4-(Phosphonooxy)-threonine <=> NADH + CO2 + 3-Amino-2-oxopropyl phosphate | cytosol | 1.1.1.262 | - | -
rxn13420: 3-Hydroxybutyryl-CoA-hydratase | H2O + Crotonyl-CoA <=> 3-Hydroxybutyryl-CoA | cytosol | - | - | -
rxn13421: 3-Hydroxybutyryl-CoA-reductase | NAD + 3-Hydroxybutyryl-CoA <=> NADH + H+ + Acetoacetyl-CoA | cytosol | - | - | -
rxn13705: ferredoxin-NADP reductase | NADP + H+ + ferrodoxin (reduced form 4:2) <=> NADPH + ferrodoxin (oxidized form 4:2) | cytosol | 1.18.1.2 | - | -
rxn13741: proline oxidase | L-Proline + Ubiquinone-8 => H+ + 1-Pyrroline-5-carboxylate + Ubiquinol-8 | cytosol | 1.5.1.2 | - | -
rxn13906: Spermidine dehydrogenase | 4-Aminobutanal + 1,3-Propanediamine + FADH2 => H2O + FAD + Spermidine | cytosol | - | - | -
rxn13936: Peptidoglycan subunit synthesis | 2 Undecaprenyl-diphospho-N-acetylmuramoyl--N-acetylglucosamine-L-ala-D-glu-meso-2-6-diaminopimeloyl-D-ala-D-ala => 2 H+ + 2 Bactoprenyl diphosphate + two linked disacharide pentapeptide murein units (uncrosslinked, middle of chain) | cytosol | - | - | -
rxn14092: 7alpha,12alpha-Dihydroxy-5beta-cholestan-3-one:NADP+delta4-oxidoreductase | NADP + 7alpha,12alpha-Dihydroxy-5beta-cholestan-3-one <=> NADPH + H+ + 4-Cholesten-7alpha,12alpha-diol-3-one | cytosol | 1.3.1.3 | - | -
rxn14132: [enzyme]-S-sulfanylcysteine:tRNA-uridine sulfurtransferase(ATP-hydrolysing) | ATP + tRNA uridine + C15812 <=> PPi + AMP + C15811 + tRNA containing s2U | cytosol | 2.8.1.4 | - | -
rxn14302: 3-sulfolactate:NAD+ oxidoreductase | NADH + H+ + 3-Sulfopyruvate <=> NAD + 3-Sulfolactate | cytosol | 1.1.1.272 | - | -
rxn06252: Alditol:NAD+ 1-oxidoreductase | NADH + H+ + Aldose => NAD + Alditol | cytosol | 1.1.1.21 | - | -
rxn06253: Alditol:NADP+ 1-oxidoreductase | NADP + Alditol <=> NADPH + H+ + Aldose | cytosol | 1.1.1.21 | - | -